Lactobacillus plantarum strain SRCM101060 (Tjmoutinho/Lactobacillus): Lysine degradation
Organism: Lactiplantibacillus plantarum
3 reactions and 2 genes.
The model file names no subsystems; reactions are grouped by the subsystem or pathway that their identifiers have in BiGG, VMH, KEGG or MetaCyc, so a group may be only a fragment of its pathway.

1. L-3-Aminobutyryl-CoA ammonia-lyase, EC 4.3.1.14
   L-3-Aminobutyryl-CoA <-> NH3 + H+ + Crotonyl-CoA  (cytosol)
   Genes: 1590_._268_._peg_._1864

2. 6-Amino-2-oxohexanoate cyclation
   2-Oxo-6-aminocaproate -> H2O + H+ + delta1-Piperideine-2-carboxylate  (cytosol)

3. N2-(D-1-carboxylethyl)-L-lysine:NADP+ oxidoreductase (L-lysine-forming), EC 1.5.1.16
   H2O + NADP + Lysopine <-> NADPH + Pyruvate + L-Lysine + H+  (cytosol)
   Genes: 1590_._268_._peg_._1017

Genes: 1590_._268_._peg_._1864, 1590_._268_._peg_._1017